Cyanoamino acid metabolism in Stenotrophomonas maltophilia JV3
Subsystem of Path2Models BMID000000141498, a genome-scale metabolic model of Stenotrophomonas maltophilia JV3. It holds 10 reactions and 10 genes.
The model assigns no subsystems; reactions are grouped by the KEGG pathway of their KEGG reaction, so a group may be only a fragment of its pathway. Arrows are two-way because the pipeline did not curate directions.

1. 5,10-Methylenetetrahydrofolate:glycine hydroxymethyltransferase (MNXR2619_i), EC 2.1.2.1
   (6R)-5,10-methylenetetrahydrofolate + H2O + glycine <-> L-serine + (6S)-5,6,7,8-tetrahydrofolate  (intracellular)
   Genes: BurJV3_0586 or BurJV3_3103

2. (5-Glutamyl)-peptide:amino-acid 5-glutamyltransferase (MNXR41383_i), EC 2.3.2.2
   H2O + gamma-Glutamyl-beta-cyanoalanine <-> H(+) + 3-cyano-L-alaninate + L-glutamate  (intracellular)
   Genes: BurJV3_1600 or BurJV3_3361

3. gamma-Glutamyl-beta-aminopropiononitrile amidohydrolase (MNXR59575_i), EC 2.3.2.2
   H2O + gamma-glutamyl-beta-aminopropiononitrile <-> β-aminopropionitrile + L-glutamate  (intracellular)
   Genes: BurJV3_1600 or BurJV3_3361

4. RXN-5341.c (MNXR22682_i), EC 3.2.1.21
   H2O + linamarin <-> beta-D-glucose + 2-hydroxy-2-methylpropanenitrile  (intracellular)
   Genes: BurJV3_0360 or BurJV3_2424

5. RXN-9674.c (MNXR23958_i), EC 3.2.1.21
   beta-D-glucose + (2R)-2-hydroxy-2-methylbutanenitrile <-> lotaustralin + H2O  (intracellular)
   Genes: BurJV3_0360 or BurJV3_2424

6. RXN-9588.c (MNXR12066_i), EC 3.2.1.-, 3.2.1.21
   H2O + dhurrin <-> beta-D-glucose + (S)-4-hydroxymandelonitrile  (intracellular)
   Genes: BurJV3_0360 or BurJV3_2424

7. amygdalin beta-glucosidase (MNXR8496_i), EC 3.2.1.117, 3.2.1.21
   H2O + (R)-amygdalin <-> (R)-prunasin + D-glucopyranose  (intracellular)
   Genes: BurJV3_0360 or BurJV3_2424

8. (R)-Prunasin beta-D-glucohydrolase (MNXR8497_i), EC 3.2.1.118, 3.2.1.21
   H2O + (R)-prunasin <-> mandelonitrile + D-glucopyranose  (intracellular)
   Genes: BurJV3_0360 or BurJV3_2424

9. L-Asparagine amidohydrolase (MNXR842_i), EC 3.5.1.1, 3.5.1.38, 3.5.5.4
   NH4(+) + L-aspartate(1-) <-> L-asparagine zwitterion + H2O  (intracellular)
   Genes: BurJV3_0724 or BurJV3_0493 or BurJV3_1271 or BurJV3_2656

10. L-aspartate:ammonia ligase (AMP-forming) (MNXR844_i), EC 6.3.1.1, 6.3.5.4
   H(+) + diphosphate(3-) + AMP + L-asparagine zwitterion <-> NH4(+) + ATP + L-aspartate(1-)  (intracellular)
   Genes: BurJV3_0493 or BurJV3_0724 or BurJV3_1271 or BurJV3_2656